1737424.0 (lanl/friendlyNets): glycine biosynthesis II
Organism: Blautia massiliensis (ex Durand et al. 2017)
3 reactions.
The model file names no subsystems; reactions are grouped by the subsystem or pathway that their identifiers have in BiGG, VMH, KEGG or MetaCyc, so a group may be only a fragment of its pathway.

1. RXN-8629, EC 1.8.1.4
   DIHYDROLIPOYL-GCVH + NAD → PROTEIN-LIPOYLLYSINE + NADH + H+  (cytosol)

2. glycine:H-protein-lipoyllysine oxidoreductase (decarboxylating, acceptor-amino-methylating), EC 1.4.4.2
   Glycine + H+ + PROTEIN-LIPOYLLYSINE → CO2 + AMINOMETHYLDIHYDROLIPOYL-GCVH  (cytosol)

3. [protein]-8-S-aminomethyldihydrolipoyllysine:tetrahydrofolate aminomethyltransferase (ammonia-forming), EC 2.1.2.10
   AMINOMETHYLDIHYDROLIPOYL-GCVH + Tetrahydrofolate → NH3 + 5-10-Methylenetetrahydrofolate + DIHYDROLIPOYL-GCVH  (cytosol)